Glyoxylate and dicarboxylate metabolism in Clostridium sp L2 50
Subsystem of AGORA2 Clostridium sp L2 50, a genome-scale metabolic model of Clostridium sp L2 50, version 2.01. It holds 3 reactions and 5 genes.

1. lacaldehyde reductase (S-propane-1,2-diol forming), EC 1.1.1.77
   H+ + (S)-lactaldehyde + NADH <=> (S)-propane-1,2-diol + NAD+  (cytosol)
   Genes: 411489.7.peg.1506

2. Phosphoglycolate Phosphatase, EC 3.1.3.18
   2-phosphonatoglycolate(3-) + H2O => glycolate + phosphate  (cytosol)
   Genes: 411489.7.peg.2108 or 411489.7.peg.653

3. L(+)-tartrate dehydratase, EC 4.2.1.32
   L-tartrate => H2O + Oxaloacetate  (cytosol)
   Genes: 411489.7.peg.1448 and 411489.7.peg.1449

Genes: 411489.7.peg.1506, 411489.7.peg.2108, 411489.7.peg.653, 411489.7.peg.1448, 411489.7.peg.1449